One subsystem of AGORA2 Acinetobacter baumannii AB 1649 8, a genome-scale metabolic model of Acinetobacter baumannii AB 1649 8, version 2.01: 4 reactions and 8 genes.

1. Malonate decarboxylase, EC 4.1.1.89
   Malonate + H+ → Acetate + CO2  (cytosol)
   Genes: unknown genes and B745_RS0106405 and B745_RS0106390 and unknown gene and B745_RS0106395 and B745_RS0106385

2. NADPH protein-disulfide oxidoreductase
   NADP+ + Protein dithiol ⇌ H+ + NADPH + Protein disulfide  (cytosol)
   Genes: B745_RS0113725

3. Tricarballylate oxidase
   Ubiquinone-8 + Tricarballylate → cis-Aconitate + Ubiquinol-8  (cytosol)
   Genes: B745_RS0111800 and B745_RS0111795

4. Peptide-methionine thioredoxin-disulfide S-oxidoreductase
   H2O + Peptide-L-methionine + Oxidized thioredoxin ⇌ Peptide-L-methionine (R)-S-oxide + Reduced thioredoxin  (cytosol)
   Genes: B745_RS0106180

Subsystem: Others